Tryptophan metabolism - Tardiphaga sp. vice154
KEGG pathway tarv00380
Organism: Tardiphaga sp. vice154 (Prokaryotes > Bacteria > Alphaproteobacteria > Tardiphaga)
Genes are placed on KEGG's reference pathway by orthology. The organism may not use every step.
Only part of this genome's gene assignments is listed here.
Class: Metabolism > Amino acid metabolism

Reactions
* 3-Hydroxyanthranilate => Cinnavalininate. 2 3-Hydroxyanthranilate + 4 Oxygen <=> Cinnavalininate + 2 Superoxide + 2 Hydrogen peroxide + 2 H+ (R02670, EC 1.11.1.21). Catalysed by catalase-peroxidase: katG (FIU28_00715).
* Indole-3-acetaldehyde => Indole-3-acetate. Indole-3-acetaldehyde + NAD+ + H2O <=> Indole-3-acetate + NADH + H+ (R02678, EC 1.2.1.3). Catalysed by aldehyde dehydrogenase (NAD+): FIU28_18135.
* (Indol-3-yl)acetamide => Indole-3-acetate. (Indol-3-yl)acetamide + H2O <=> Indole-3-acetate + Ammonia (R03096, EC 3.5.1.4). Catalysed by amidase: FIU28_06740.
* 3-Indoleacetonitrile => (Indol-3-yl)acetamide. (Indol-3-yl)acetamide <=> 3-Indoleacetonitrile + H2O (R04020, EC 4.2.1.84). Catalysed by nitrile hydratase subunit alpha: nthA (FIU28_19220); nitrile hydratase subunit beta: nthB (FIU28_19215).
* 2-Oxoadipate => Glutaryl-CoA. 2-Oxoadipate + CoA + NAD+ <=> Glutaryl-CoA + CO2 + NADH + H+ (R01933, EC 1.2.1.-). Catalysed by 2-oxoglutarate dehydrogenase E2 component (dihydrolipoamide succinyltransferase): odhB (FIU28_01865).
* Acetoacetyl-CoA => Acetyl-CoA. 2 Acetyl-CoA <=> CoA + Acetoacetyl-CoA (R00238, EC 2.3.1.9). Catalysed by acetyl-CoA C-acetyltransferase: FIU28_20605, FIU28_23445.
* 5-Hydroxyindoleacetaldehyde => 5-Hydroxyindoleacetate. 5-Hydroxyindoleacetaldehyde + NAD+ + H2O <=> 5-Hydroxyindoleacetate + H+ + NADH (R04903, EC 1.2.1.3). Catalysed by aldehyde dehydrogenase (NAD+): FIU28_18135.
